SRR22360819_bin.13 (ParkinsonLab/Chicken_microbiome): mycolate biosynthesis
Organism: an organism or community that the file does not name
45 reactions and 4 genes.

reaction | equation | compartment | EC | gene rule | PMID
Butyryl-[acyl-carrier protein]:malonyl-CoA C-acyltransferase(decarboxylating, oxoacyl- and enoyl-reducing) | H+ + NADH + But-2-enoyl-[acyl-carrier protein] => NAD + Butyryl-ACP | cytosol | 1.3.1.9 | k141_21677_755_18 | -
butyryl-[acyl-carrier protein]:malonyl-[acyl-carrier-protein] C-acyltransferase (decarboxylating) | H+ + Butyryl-ACP + Malonyl-acyl-carrierprotein- => CO2 + 3-Oxohexanoyl-[acp] + ACP | cytosol | 2.3.1.179, 2.3.1.41 | k141_21677_2006_1065 or k141_9201_3283_2060 | -
(3R)-3-Hydroxyhexanoyl-[acyl-carrier-protein]:NADP+ oxidoreductase | NADP + D-3-Hydroxyhexanoyl-[acp] <=> H+ + NADPH + 3-Oxohexanoyl-[acp] | cytosol | 1.1.1.100 | k141_9201_4581_3847 | -
acetyl-CoA:[acyl-carrier-protein] S-acetyltransferase | Acetyl-CoA + ACP <=> CoA + Acetyl-ACP | cytosol | 2.3.1.180 | k141_21677_2006_1065 | -
Acyl-[acyl-carrier-protein]:malonyl-[acyl-carrier-protein] C-acyltransferase (decarboxylating) | H+ + Malonyl-acyl-carrierprotein- + Acetyl-ACP => CO2 + Acetoacetyl-ACP + ACP | cytosol | 2.3.1.179, 2.3.1.41 | k141_21677_2006_1065 or k141_9201_3283_2060 | -
(3R)-3-Hydroxybutanoyl-[acyl-carrier protein]:NADP+ oxidoreductase | NADP + (R)-3-Hydroxybutanoyl-[acyl-carrier protein] <=> H+ + NADPH + Acetoacetyl-ACP | cytosol | 1.1.1.100 | k141_9201_4581_3847 | -
Tetradecanoyl-[acyl-carrier protein]:malonyl-CoA C-acyltransferase(decarboxylating, oxoacyl- and enoyl-reducing) | H+ + NADH + (2E)-Tetradecenoyl-[acp] => NAD + Myristoyl-ACP | cytosol | 1.3.1.9 | k141_21677_755_18 | -
Tetradecanoyl-[acyl-carrier protein]:malonyl-[acyl-carrier-protein] C-acyltransferase (decarboxylating) | H+ + Myristoyl-ACP + Malonyl-acyl-carrierprotein- => CO2 + 3-oxohexadecanoyl-acp + ACP | cytosol | 2.3.1.179, 2.3.1.41 | k141_21677_2006_1065 or k141_9201_3283_2060 | -
(3R)-3-Hydroxypalmitoyl-[acyl-carrier-protein]:NADP+ oxidoreductase | NADP + R-3-hydroxypalmitoyl-acyl-carrierprotein- <=> H+ + NADPH + 3-oxohexadecanoyl-acp | cytosol | 1.1.1.100 | k141_9201_4581_3847 | -
Dodecanoyl-[acyl-carrier protein]:malonyl-CoA C-acyltransferase(decarboxylating, oxoacyl- and enoyl-reducing) | H+ + NADH + (2E)-Dodecenoyl-[acp] => NAD + Dodecanoyl-ACP | cytosol | 1.3.1.9 | k141_21677_755_18 | -
dodecanoyl-[acyl-carrier-protein]:malonyl-[acyl-carrier-protein] C-acyltransferase (decarboxylating) | H+ + Dodecanoyl-ACP + Malonyl-acyl-carrierprotein- => CO2 + 3-oxotetradecanoyl-acp + ACP | cytosol | 2.3.1.179, 2.3.1.41 | k141_21677_2006_1065 or k141_9201_3283_2060 | -
(3R)-3-Hydroxytetradecanoyl-[acyl-carrier-protein]:NADP+ oxidoreductase | NADP + HMA <=> H+ + NADPH + 3-oxotetradecanoyl-acp | cytosol | 1.1.1.100 | k141_9201_4581_3847 | -
Octanoyl-[acyl-carrier protein]:malonyl-CoA C-acyltransferase(decarboxylating, oxoacyl- and enoyl-reducing) | H+ + NADH + (2E)-Octenoyl-[acp] => NAD + Octanoyl-ACP | cytosol | 1.3.1.9 | k141_21677_755_18 | -
Octanoyl-[acyl-carrier protein]:malonyl-[acyl-carrier-protein] C-acyltransferase (decarboxylating) | H+ + Octanoyl-ACP + Malonyl-acyl-carrierprotein- => CO2 + 3-oxodecanoyl-acp + ACP | cytosol | 2.3.1.179, 2.3.1.41 | k141_21677_2006_1065 or k141_9201_3283_2060 | -
(3R)-3-Hydroxydecanoyl-[acyl-carrier-protein]:NADP+ oxidoreductase | H+ + NADPH + 3-oxodecanoyl-acp => NADP + (R)-3-Hydroxydecanoyl-[acyl-carrier protein] | cytosol | 1.1.1.100 | k141_9201_4581_3847 | -
Hexanoyl-[acyl-carrier protein]:malonyl-CoA C-acyltransferase(decarboxylating, oxoacyl- and enoyl-reducing) | H+ + NADH + (2E)-Hexenoyl-[acp] => NAD + Hexanoyl-ACP | cytosol | 1.3.1.9 | k141_21677_755_18 | -
hexanoyl-[acyl-carrier protein]:malonyl-[acyl-carrier-protein] C-acyltransferase (decarboxylating) | H+ + Hexanoyl-ACP + Malonyl-acyl-carrierprotein- => CO2 + 3-oxooctanoyl-acp + ACP | cytosol | 2.3.1.179, 2.3.1.41 | k141_21677_2006_1065 or k141_9201_3283_2060 | -
(3R)-3-Hydroxyoctanoyl-[acyl-carrier-protein]:NADP+ oxidoreductase | NADP + (R)-3-Hydroxyoctanoyl-[acyl-carrier protein] <=> H+ + NADPH + 3-oxooctanoyl-acp | cytosol | 1.1.1.100 | k141_9201_4581_3847 | -
Decanoyl-[acyl-carrier protein]:malonyl-CoA C-acyltransferase(decarboxylating, oxoacyl- and enoyl-reducing) | H+ + NADH + (2E)-Decenoyl-[acp] => NAD + Decanoyl-ACP | cytosol | 1.3.1.9 | k141_21677_755_18 | -
Decanoyl-[acyl-carrier protein]:malonyl-[acyl-carrier-protein] C-acyltransferase (decarboxylating) | H+ + Decanoyl-ACP + Malonyl-acyl-carrierprotein- => CO2 + 3-oxododecanoyl-acp + ACP | cytosol | 2.3.1.179, 2.3.1.41 | k141_21677_2006_1065 or k141_9201_3283_2060 | -
(3R)-3-Hydroxydodecanoyl-[acyl-carrier-protein]:NADP+ oxidoreductase | NADP + D-3-Hydroxydodecanoyl-[acp] <=> H+ + NADPH + 3-oxododecanoyl-acp | cytosol | 1.1.1.100 | k141_9201_4581_3847 | -
Hexadecanoyl-[acyl-carrier protein]:malonyl-CoA C-acyltransferase(decarboxylating, oxoacyl- and enoyl-reducing) | H+ + NADH + (2E)-Hexadecenoyl-[acp] => NAD + hexadecanoyl-acp | cytosol | 1.3.1.9 | k141_21677_755_18 | -
acyl-[acyl-carrier-protein]:NAD+ oxidoreductase | H+ + NADH + trans-2,3-Dehydroacyl-[acyl-carrier protein] => NAD + Acyl-[acyl-carrier protein] | cytosol | 1.3.1.9 | k141_21677_755_18 | -
rxn07579 | H+ + NADH + (2E)-Octadecenoyl-[acp] => NAD + Stearoyl-[acyl-carrier protein] | cytosol | 1.3.1.9 | k141_21677_755_18 | -
3-oxoacyl-[acyl-carrier-protein] synthase (n-C12:1) | H+ + Malonyl-acyl-carrierprotein- + cis-dec-3-enoyl-[acyl-carrier protein] => CO2 + ACP + 3-oxo-cis-dodec-5-enoyl-[acyl-carrier protein] | cytosol | 2.3.1.179, 2.3.1.41 | k141_9201_3283_2060 | -
3-oxoacyl-[acyl-carrier-protein] reductase (n-C12:1) | H+ + NADPH + 3-oxo-cis-dodec-5-enoyl-[acyl-carrier protein] <=> NADP + (R)-3-hydroxy-cis-dodec-5-enoyl-[acyl-carrier protein] | cytosol | 1.1.1.100 | k141_9201_4581_3847 | -
enoyl-[acyl-carrier-protein] reductase (NADH) (n-C12:1) | H+ + NADH + trans-3-cis-5-dodecenoyl-[acyl-carrier protein] <=> NAD + cis-dodec-5-enoyl-[acyl-carrier protein] | cytosol | 1.3.1.9 | k141_21677_755_18 | -
3-oxoacyl-[acyl-carrier-protein] synthase (n-C14:1) | H+ + Malonyl-acyl-carrierprotein- + cis-dodec-5-enoyl-[acyl-carrier protein] => CO2 + ACP + 3-oxo-cis-myristol-7-eoyl-[acyl-carrier protein] | cytosol | 2.3.1.179, 2.3.1.41 | k141_9201_3283_2060 | -
3-oxoacyl-[acyl-carrier-protein] reductase (n-C14:1) | H+ + NADPH + 3-oxo-cis-myristol-7-eoyl-[acyl-carrier protein] <=> NADP + (R)-3-hydroxy-cis-myristol-7-eoyl-[acyl-carrier protein] | cytosol | 1.1.1.100 | k141_9201_4581_3847 | -
enoyl-[acyl-carrier-protein] reductase (NADH) (n-C14:1) | H+ + NADH + trans-3-cis-7-myristoleoyl-[acyl-carrier protein] <=> NAD + Tetradecenoyl-ACP | cytosol | 1.3.1.9 | k141_21677_755_18 | -
3-oxoacyl-[acyl-carrier-protein] synthase (n-C16:1) | H+ + Malonyl-acyl-carrierprotein- + Tetradecenoyl-ACP => CO2 + ACP + 3-oxo-cis-palm-9-eoyl-[acyl-carrier protein] | cytosol | 2.3.1.179, 2.3.1.41 | k141_9201_3283_2060 | -
3-oxoacyl-[acyl-carrier-protein] reductase (n-C16:1) | H+ + NADPH + 3-oxo-cis-palm-9-eoyl-[acyl-carrier protein] <=> NADP + (R)-3-hydroxy-cis-palm-9-eoyl-[acyl-carrier protein] | cytosol | 1.1.1.100 | k141_9201_4581_3847 | -
trans hexadecenoyl-[acp] reductase | H+ + NADH + (2E)-Hexadecenoyl-[acp] => NAD + Palmitoyl-ACP | cytosol | 1.3.1.9 | k141_21677_755_18 | -
3-oxoacyl-[acyl-carrier-protein] synthase (n-C18:0) | H+ + Malonyl-acyl-carrierprotein- + Palmitoyl-ACP => CO2 + ACP + 3-Oxooctadecanoyl-[acyl-carrier protein] | cytosol | 2.3.1.179, 2.3.1.41 | k141_9201_3283_2060 | -
3-oxoacyl-[acyl-carrier-protein] reductase (n-C18:0) | H+ + NADPH + 3-Oxooctadecanoyl-[acyl-carrier protein] <=> NADP + R-3-Hydroxyoctadecanoyl-acyl-carrierprotein- | cytosol | 1.1.1.100 | k141_9201_4581_3847 | -
enoyl-[acyl-carrier-protein] reductase (NADH) (n-C16:1) | H+ + NADH + trans-3-cis-9-palmitoleoyl-[acyl-carrier protein] <=> NAD + Hexadecenoyl-ACP | cytosol | 1.3.1.9 | k141_21677_755_18 | -
3-oxoacyl-[acyl-carrier-protein] synthase (n-C18:1) | H+ + Malonyl-acyl-carrierprotein- + Hexadecenoyl-ACP => CO2 + ACP + 3-oxo-cis-vacc-11-enoyl-[acyl-carrier protein] | cytosol | 2.3.1.179, 2.3.1.41 | k141_9201_3283_2060 | -
3-oxoacyl-[acyl-carrier-protein] reductase (n-C18:1) | H+ + NADPH + 3-oxo-cis-vacc-11-enoyl-[acyl-carrier protein] <=> NADP + (R)-3-hydroxy-cis-vacc-11-enoyl-[acyl-carrier protein] | cytosol | 1.1.1.100 | k141_9201_4581_3847 | -
enoyl-[acyl-carrier-protein] reductase (NADH) (n-C18:1) | H+ + NADH + trans-3-cis-11-vacceoyl-[acyl-carrier protein] <=> NAD + Octadecenoyl-ACP | cytosol | 1.3.1.9 | k141_21677_755_18 | -
b-ketoacyl synthetase (Iso-C14:0) | 12 H+ + 8 NADPH + 4 Malonyl-acyl-carrierprotein- + Iso-C6:0 ACP => 4 H2O + 4 CO2 + 8 NADP + 4 ACP + Iso-C14:0 ACP | cytosol | 2.3.1.179, 2.3.1.41 | k141_9201_3283_2060 | -
b-ketoacyl synthetase (Iso-C15:0) | 12 H+ + 8 NADPH + 4 Malonyl-acyl-carrierprotein- + Iso-C7:0 ACP => 4 H2O + 4 CO2 + 8 NADP + 4 ACP + iso-C15:0 ACP | cytosol | 2.3.1.179, 2.3.1.41 | k141_9201_3283_2060 | -
b-ketoacyl synthetase (C15:0) | 15 H+ + 10 NADPH + 5 Malonyl-acyl-carrierprotein- + Fatty Acid (n-C5:0 ACP) => 5 H2O + 5 CO2 + 10 NADP + 5 ACP + pentadecanoyl-ACP (n-C15:0ACP) | cytosol | 2.3.1.179, 2.3.1.41 | k141_9201_3283_2060 | -
b-ketoacyl synthetase (Iso-C16:0) | 15 H+ + 10 NADPH + 5 Malonyl-acyl-carrierprotein- + Iso-C6:0 ACP => 5 H2O + 5 CO2 + 10 NADP + 5 ACP + Iso-C16:0 ACP | cytosol | 2.3.1.179, 2.3.1.41 | k141_9201_3283_2060 | -
b-ketoacyl synthetase (C17:0) | 18 H+ + 12 NADPH + 6 Malonyl-acyl-carrierprotein- + Fatty Acid (n-C5:0 ACP) => 6 H2O + 6 CO2 + 12 NADP + 6 ACP + heptadecanoyl-ACP (n-C17:0ACP) | cytosol | 2.3.1.179, 2.3.1.41 | k141_9201_3283_2060 | -
MALONYL-ACPDECARBOX-RXN | H+ + Malonyl-acyl-carrierprotein- => CO2 + Acetyl-ACP | cytosol | 2.3.1.179, 2.3.1.41 | k141_9201_3283_2060 | -